A KEGG organism pathway
Organism: Helicobacter pylori 908 (Prokaryotes > Bacteria > Campylobacterota > Helicobacter)
The steps and any description are KEGG's general ones. This genome's genes are matched to them by orthology.

Reactions
  Hydrogen sulfide => L-Cysteine. O-Acetyl-L-serine + Hydrogen sulfide <=> L-Cysteine + Acetate (R00897, EC 2.5.1.47). Catalysed by cysteine synthase: hp908_0117.

The pathway described above: Sulfur cycle - Helicobacter pylori 908
KEGG pathway hpi01320
Class: Pathway map

Modules complete in this genome
  Cysteine biosynthesis, serine => cysteine (M00021)
